One subsystem of MEint14260_SEED_model (celawson87/reverseEcology), a genome-scale metabolic model of an organism or community that the file does not name: 4 reactions and 4 genes.
The model file names no subsystems; reactions are grouped by the subsystem or pathway that their identifiers have in BiGG, VMH, KEGG or MetaCyc, so a group may be only a fragment of its pathway.

1. 5,10-Methylenetetrahydromethanopterin:coenzyme-F420 oxidoreductase, EC 1.5.99.11
   5,10-Methylenetetrahydromethanopterin + Reduced coenzyme F420 <-> 5-Methyl-H4MPT + Coenzyme F420  (cytosol_0)
   Genes: kb|g.261655.CDS.1493

2. D-Fructose-1,6-bisphosphate D-glyceraldehyde-3-phosphate-lyase, EC 4.1.2.13
   D-fructose-1,6-bisphosphate <-> Glyceraldehyde3-phosphate + Glycerone-phosphate  (cytosol_0)
   Genes: kb|g.261655.CDS.503

3. ATP:D-fructose-6-phosphate 1-phosphotransferase, EC 2.7.1.11
   ATP + D-fructose-6-phosphate <-> ADP + D-fructose-1,6-bisphosphate  (cytosol_0)
   Genes: kb|g.261655.CDS.231

4. D-Fructose-1,6-bisphosphate 1-phosphohydrolase, EC 3.1.3.11
   H2O + D-fructose-1,6-bisphosphate -> H+ + D-fructose-6-phosphate + Phosphate  (cytosol_0)
   Genes: kb|g.261655.CDS.1487

Subsystem: Methane metabolism